A KEGG organism pathway
Organism: Mirounga angustirostris (Northern elephant seal) (Eukaryotes > Animals > Mammals > Carnivora)
The steps and any description are KEGG's general ones. This genome's genes are matched to them by orthology.
Only part of this genome's gene assignments is listed here. (part 1 of 10)

## Reaction sequence 1
1. Acetyl-[acyl-carrier protein] + Malonyl-[acyl-carrier protein] <=> Acetoacetyl-[acp]. Acetyl-[acyl-carrier protein] + Malonyl-[acyl-carrier protein] <=> Acetoacetyl-[acp] + CO2 + Acyl-carrier protein (R04355, EC 2.3.1.179, 2.3.1.85). Catalysed by fatty acid synthase, animal type: FASN (123853647); 3-oxoacyl-[acyl-carrier-protein] synthase II: OXSM (123863874).
2. Acetoacetyl-[acp] <=> (3R)-3-Hydroxybutanoyl-[acyl-carrier protein]. (3R)-3-Hydroxybutanoyl-[acyl-carrier protein] + NADP+ <=> Acetoacetyl-[acp] + NADPH + H+ (R04533, EC 2.3.1.85). Catalysed by fatty acid synthase, animal type: FASN.
3. (3R)-3-Hydroxybutanoyl-[acyl-carrier protein] <=> But-2-enoyl-[acyl-carrier protein]. (3R)-3-Hydroxybutanoyl-[acyl-carrier protein] <=> But-2-enoyl-[acyl-carrier protein] + H2O (R04428, EC 2.3.1.85, 4.2.1.-). Catalysed by fatty acid synthase, animal type: FASN; 3-hydroxyacyl-thioester dehydratase, animal type: HTD2 (123833681).
4. But-2-enoyl-[acyl-carrier protein] <=> Butyryl-[acp]. Butyryl-[acp] + NADP+ <=> But-2-enoyl-[acyl-carrier protein] + NADPH + H+ (R04430, EC 2.3.1.85, 1.3.1.-). Catalysed by fatty acid synthase, animal type: FASN; mitochondrial enoyl-[acyl-carrier protein] reductase / trans-2-enoyl-CoA reductase: MECR (123860411).
5. Butyryl-[acp] + Malonyl-[acyl-carrier protein] <=> 3-Oxohexanoyl-[acp]. Butyryl-[acp] + Malonyl-[acyl-carrier protein] <=> 3-Oxohexanoyl-[acp] + CO2 + Acyl-carrier protein (R04952, EC 2.3.1.179, 2.3.1.85). Catalysed by fatty acid synthase, animal type: FASN; 3-oxoacyl-[acyl-carrier-protein] synthase II: OXSM.
6. 3-Oxohexanoyl-[acp] <=> (3R)-3-Hydroxyhexanoyl-[acyl-carrier protein]. (3R)-3-Hydroxyhexanoyl-[acyl-carrier protein] + NADP+ <=> 3-Oxohexanoyl-[acp] + NADPH + H+ (R04953, EC 2.3.1.85). Catalysed by fatty acid synthase, animal type: FASN.
7. (3R)-3-Hydroxyhexanoyl-[acyl-carrier protein] <=> trans-Hex-2-enoyl-[acp]. (3R)-3-Hydroxyhexanoyl-[acyl-carrier protein] <=> trans-Hex-2-enoyl-[acp] + H2O (R04954, EC 2.3.1.85, 4.2.1.-). Catalysed by fatty acid synthase, animal type: FASN; 3-hydroxyacyl-thioester dehydratase, animal type: HTD2.
8. trans-Hex-2-enoyl-[acp] <=> Hexanoyl-[acp]. Hexanoyl-[acp] + NADP+ <=> trans-Hex-2-enoyl-[acp] + NADPH + H+ (R04956, EC 2.3.1.85, 1.3.1.-). Catalysed by fatty acid synthase, animal type: FASN; mitochondrial enoyl-[acyl-carrier protein] reductase / trans-2-enoyl-CoA reductase: MECR.
9. Hexanoyl-[acp] + Malonyl-[acyl-carrier protein] <=> 3-Oxooctanoyl-[acp]. Hexanoyl-[acp] + Malonyl-[acyl-carrier protein] <=> 3-Oxooctanoyl-[acp] + CO2 + Acyl-carrier protein (R04957, EC 2.3.1.179, 2.3.1.85). Catalysed by fatty acid synthase, animal type: FASN; 3-oxoacyl-[acyl-carrier-protein] synthase II: OXSM.
10. 3-Oxooctanoyl-[acp] <=> (3R)-3-Hydroxyoctanoyl-[acyl-carrier protein]. (3R)-3-Hydroxyoctanoyl-[acyl-carrier protein] + NADP+ <=> 3-Oxooctanoyl-[acp] + NADPH + H+ (R04536, EC 2.3.1.85). Catalysed by fatty acid synthase, animal type: FASN.
11. (3R)-3-Hydroxyoctanoyl-[acyl-carrier protein] <=> trans-Oct-2-enoyl-[acp]. (3R)-3-Hydroxyoctanoyl-[acyl-carrier protein] <=> trans-Oct-2-enoyl-[acp] + H2O (R04537, EC 2.3.1.85, 4.2.1.-). Catalysed by fatty acid synthase, animal type: FASN; 3-hydroxyacyl-thioester dehydratase, animal type: HTD2.
12. trans-Oct-2-enoyl-[acp] <=> Octanoyl-[acp]. Octanoyl-[acp] + NADP+ <=> trans-Oct-2-enoyl-[acp] + NADPH + H+ (R04959, EC 2.3.1.85, 1.3.1.-). Catalysed by fatty acid synthase, animal type: FASN; mitochondrial enoyl-[acyl-carrier protein] reductase / trans-2-enoyl-CoA reductase: MECR.
13. Octanoyl-[acp] + Malonyl-[acyl-carrier protein] <=> 3-Oxodecanoyl-[acp]. Octanoyl-[acp] + Malonyl-[acyl-carrier protein] <=> 3-Oxodecanoyl-[acp] + CO2 + Acyl-carrier protein (R04960, EC 2.3.1.179, 2.3.1.85). Catalysed by fatty acid synthase, animal type: FASN; 3-oxoacyl-[acyl-carrier-protein] synthase II: OXSM.
14. 3-Oxodecanoyl-[acp] <=> (3R)-3-Hydroxydecanoyl-[acyl-carrier protein]. (3R)-3-Hydroxydecanoyl-[acyl-carrier protein] + NADP+ <=> 3-Oxodecanoyl-[acp] + NADPH (R04534, EC 2.3.1.85). Catalysed by fatty acid synthase, animal type: FASN.
15. (3R)-3-Hydroxydecanoyl-[acyl-carrier protein] <=> trans-Dec-2-enoyl-[acp]. (3R)-3-Hydroxydecanoyl-[acyl-carrier protein] <=> trans-Dec-2-enoyl-[acp] + H2O (R04535, EC 2.3.1.85, 4.2.1.-). Catalysed by fatty acid synthase, animal type: FASN; 3-hydroxyacyl-thioester dehydratase, animal type: HTD2.
16. trans-Dec-2-enoyl-[acp] <=> Decanoyl-[acp]. Decanoyl-[acp] + NADP+ <=> trans-Dec-2-enoyl-[acp] + NADPH + H+ (R04962, EC 2.3.1.85, 1.3.1.-). Catalysed by fatty acid synthase, animal type: FASN; mitochondrial enoyl-[acyl-carrier protein] reductase / trans-2-enoyl-CoA reductase: MECR.
17. Decanoyl-[acp] + Malonyl-[acyl-carrier protein] <=> 3-Oxododecanoyl-[acp]. Decanoyl-[acp] + Malonyl-[acyl-carrier protein] <=> 3-Oxododecanoyl-[acp] + CO2 + Acyl-carrier protein (R04963, EC 2.3.1.179, 2.3.1.85). Catalysed by fatty acid synthase, animal type: FASN; 3-oxoacyl-[acyl-carrier-protein] synthase II: OXSM.
18. 3-Oxododecanoyl-[acp] <=> (3R)-3-Hydroxydodecanoyl-[acyl-carrier protein]. (3R)-3-Hydroxydodecanoyl-[acyl-carrier protein] + NADP+ <=> 3-Oxododecanoyl-[acp] + NADPH + H+ (R04964, EC 2.3.1.85). Catalysed by fatty acid synthase, animal type: FASN.
19. (3R)-3-Hydroxydodecanoyl-[acyl-carrier protein] <=> trans-Dodec-2-enoyl-[acp]. (3R)-3-Hydroxydodecanoyl-[acyl-carrier protein] <=> trans-Dodec-2-enoyl-[acp] + H2O (R04965, EC 2.3.1.85, 4.2.1.-). Catalysed by fatty acid synthase, animal type: FASN; 3-hydroxyacyl-thioester dehydratase, animal type: HTD2.
20. trans-Dodec-2-enoyl-[acp] <=> Dodecanoyl-[acyl-carrier protein]. Dodecanoyl-[acyl-carrier protein] + NADP+ <=> trans-Dodec-2-enoyl-[acp] + NADPH + H+ (R04725, EC 2.3.1.85, 1.3.1.-). Catalysed by fatty acid synthase, animal type: FASN; mitochondrial enoyl-[acyl-carrier protein] reductase / trans-2-enoyl-CoA reductase: MECR.
21. Dodecanoyl-[acyl-carrier protein] + Malonyl-[acyl-carrier protein] <=> 3-Oxotetradecanoyl-[acp]. Dodecanoyl-[acyl-carrier protein] + Malonyl-[acyl-carrier protein] <=> 3-Oxotetradecanoyl-[acp] + CO2 + Acyl-carrier protein (R04726, EC 2.3.1.179, 2.3.1.85). Catalysed by fatty acid synthase, animal type: FASN; 3-oxoacyl-[acyl-carrier-protein] synthase II: OXSM.
22. 3-Oxotetradecanoyl-[acp] <=> (3R)-3-Hydroxytetradecanoyl-[acyl-carrier protein]. (3R)-3-Hydroxytetradecanoyl-[acyl-carrier protein] + NADP+ <=> 3-Oxotetradecanoyl-[acp] + NADPH + H+ (R04566, EC 2.3.1.85). Catalysed by fatty acid synthase, animal type: FASN.
23. (3R)-3-Hydroxytetradecanoyl-[acyl-carrier protein] <=> trans-Tetradec-2-enoyl-[acp]. (3R)-3-Hydroxytetradecanoyl-[acyl-carrier protein] <=> trans-Tetradec-2-enoyl-[acp] + H2O (R04568, EC 2.3.1.85, 4.2.1.-). Catalysed by fatty acid synthase, animal type: FASN; 3-hydroxyacyl-thioester dehydratase, animal type: HTD2.
24. trans-Tetradec-2-enoyl-[acp] <=> Tetradecanoyl-[acp]. Tetradecanoyl-[acp] + NADP+ <=> trans-Tetradec-2-enoyl-[acp] + NADPH + H+ (R04967, EC 2.3.1.85, 1.3.1.-). Catalysed by fatty acid synthase, animal type: FASN; mitochondrial enoyl-[acyl-carrier protein] reductase / trans-2-enoyl-CoA reductase: MECR.
25. Tetradecanoyl-[acp] + Malonyl-[acyl-carrier protein] <=> 3-Oxohexadecanoyl-[acp]. Tetradecanoyl-[acp] + Malonyl-[acyl-carrier protein] <=> 3-Oxohexadecanoyl-[acp] + CO2 + Acyl-carrier protein (R04968, EC 2.3.1.179, 2.3.1.85). Catalysed by fatty acid synthase, animal type: FASN; 3-oxoacyl-[acyl-carrier-protein] synthase II: OXSM.
26. 3-Oxohexadecanoyl-[acp] <=> (3R)-3-Hydroxypalmitoyl-[acyl-carrier protein]. (3R)-3-Hydroxypalmitoyl-[acyl-carrier protein] + NADP+ <=> 3-Oxohexadecanoyl-[acp] + NADPH + H+ (R04543, EC 2.3.1.85). Catalysed by fatty acid synthase, animal type: FASN.
27. (3R)-3-Hydroxypalmitoyl-[acyl-carrier protein] <=> trans-Hexadec-2-enoyl-[acp]. (3R)-3-Hydroxypalmitoyl-[acyl-carrier protein] <=> trans-Hexadec-2-enoyl-[acp] + H2O (R04544, EC 2.3.1.85, 4.2.1.-). Catalysed by fatty acid synthase, animal type: FASN; 3-hydroxyacyl-thioester dehydratase, animal type: HTD2.
28. trans-Hexadec-2-enoyl-[acp] <=> Hexadecanoyl-[acp]. Hexadecanoyl-[acp] + NADP+ <=> trans-Hexadec-2-enoyl-[acp] + NADPH + H+ (R04970, EC 2.3.1.85, 1.3.1.-). Catalysed by fatty acid synthase, animal type: FASN; mitochondrial enoyl-[acyl-carrier protein] reductase / trans-2-enoyl-CoA reductase: MECR.

## Reaction sequence 2
1. Palmitoyl-CoA <=> trans-Hexadec-2-enoyl-CoA. Palmitoyl-CoA + FAD <=> trans-Hexadec-2-enoyl-CoA + FADH2 (R01279, EC 1.3.3.6, 1.3.8.7, 1.3.8.8, 1.3.8.9). Catalysed by acyl-CoA oxidase: ACOX3 (123848746), ACOX1 (123853749); acyl-CoA dehydrogenase: ACADM (123859482); long-chain-acyl-CoA dehydrogenase: ACADL (123838896); very long chain acyl-CoA dehydrogenase: ACADVL (123854575).
2. trans-Hexadec-2-enoyl-CoA <=> (S)-3-Hydroxyhexadecanoyl-CoA. (S)-3-Hydroxyhexadecanoyl-CoA <=> trans-Hexadec-2-enoyl-CoA + H2O (R04738, EC 4.2.1.17). Catalysed by enoyl-CoA hydratase: ECHS1 (123846978); enoyl-CoA hydratase / 3-hydroxyacyl-CoA dehydrogenase / 3,2-trans-enoyl-CoA isomerase: EHHADH (123863548); enoyl-CoA hydratase / long-chain 3-hydroxyacyl-CoA dehydrogenase: HADHA (123850893).
3. (S)-3-Hydroxyhexadecanoyl-CoA <=> 3-Oxopalmitoyl-CoA. (S)-3-Hydroxyhexadecanoyl-CoA + NAD+ <=> 3-Oxopalmitoyl-CoA + NADH + H+ (R04737, EC 1.1.1.211, 1.1.1.35). Catalysed by 3-hydroxyacyl-CoA dehydrogenase: HADH (123848878); enoyl-CoA hydratase / 3-hydroxyacyl-CoA dehydrogenase / 3,2-trans-enoyl-CoA isomerase: EHHADH; enoyl-CoA hydratase / long-chain 3-hydroxyacyl-CoA dehydrogenase: HADHA.
4. 3-Oxopalmitoyl-CoA <=> Tetradecanoyl-CoA + Acetyl-CoA. Tetradecanoyl-CoA + Acetyl-CoA <=> CoA + 3-Oxopalmitoyl-CoA (R03991, EC 2.3.1.16). Catalysed by acetyl-CoA acyltransferase 2: ACAA2 (123852598); acetyl-CoA acyltransferase: 123840617, HADHB (123850894); acetyl-CoA acyltransferase 1: ACAA1 (123863946).
5. Tetradecanoyl-CoA <=> trans-Tetradec-2-enoyl-CoA. Tetradecanoyl-CoA + FAD <=> trans-Tetradec-2-enoyl-CoA + FADH2 (R03990, EC 1.3.3.6, 1.3.8.7, 1.3.8.8, 1.3.8.9). Catalysed by acyl-CoA oxidase: ACOX3, ACOX1; acyl-CoA dehydrogenase: ACADM; long-chain-acyl-CoA dehydrogenase: ACADL; very long chain acyl-CoA dehydrogenase: ACADVL.
6. trans-Tetradec-2-enoyl-CoA <=> (S)-3-Hydroxytetradecanoyl-CoA. (S)-3-Hydroxytetradecanoyl-CoA <=> trans-Tetradec-2-enoyl-CoA + H2O (R04740, EC 4.2.1.17). Catalysed by enoyl-CoA hydratase: ECHS1; enoyl-CoA hydratase / 3-hydroxyacyl-CoA dehydrogenase / 3,2-trans-enoyl-CoA isomerase: EHHADH; enoyl-CoA hydratase / long-chain 3-hydroxyacyl-CoA dehydrogenase: HADHA.
7. (S)-3-Hydroxytetradecanoyl-CoA <=> 3-Oxotetradecanoyl-CoA. (S)-3-Hydroxytetradecanoyl-CoA + NAD+ <=> 3-Oxotetradecanoyl-CoA + NADH (R04739, EC 1.1.1.211, 1.1.1.35). Catalysed by 3-hydroxyacyl-CoA dehydrogenase: HADH; enoyl-CoA hydratase / 3-hydroxyacyl-CoA dehydrogenase / 3,2-trans-enoyl-CoA isomerase: EHHADH; enoyl-CoA hydratase / long-chain 3-hydroxyacyl-CoA dehydrogenase: HADHA.
8. 3-Oxotetradecanoyl-CoA <=> Lauroyl-CoA + Acetyl-CoA. Lauroyl-CoA + Acetyl-CoA <=> CoA + 3-Oxotetradecanoyl-CoA (R03858, EC 2.3.1.16). Catalysed by acetyl-CoA acyltransferase 2: ACAA2; acetyl-CoA acyltransferase: 123840617, HADHB; acetyl-CoA acyltransferase 1: ACAA1.
9. Lauroyl-CoA <=> 2-trans-Dodecenoyl-CoA. Lauroyl-CoA + FAD <=> 2-trans-Dodecenoyl-CoA + FADH2 (R03857, EC 1.3.3.6, 1.3.8.7, 1.3.8.8). Catalysed by acyl-CoA oxidase: ACOX3, ACOX1; acyl-CoA dehydrogenase: ACADM; long-chain-acyl-CoA dehydrogenase: ACADL.
10. 2-trans-Dodecenoyl-CoA <=> (S)-3-Hydroxydodecanoyl-CoA. (S)-3-Hydroxydodecanoyl-CoA <=> 2-trans-Dodecenoyl-CoA + H2O (R04170, EC 4.2.1.17). Catalysed by enoyl-CoA hydratase: ECHS1; enoyl-CoA hydratase / 3-hydroxyacyl-CoA dehydrogenase / 3,2-trans-enoyl-CoA isomerase: EHHADH; enoyl-CoA hydratase / long-chain 3-hydroxyacyl-CoA dehydrogenase: HADHA.
11. (S)-3-Hydroxydodecanoyl-CoA <=> 3-Oxododecanoyl-CoA. (S)-3-Hydroxydodecanoyl-CoA + NAD+ <=> 3-Oxododecanoyl-CoA + NADH + H+ (R04741, EC 1.1.1.211, 1.1.1.35). Catalysed by 3-hydroxyacyl-CoA dehydrogenase: HADH; enoyl-CoA hydratase / 3-hydroxyacyl-CoA dehydrogenase / 3,2-trans-enoyl-CoA isomerase: EHHADH; enoyl-CoA hydratase / long-chain 3-hydroxyacyl-CoA dehydrogenase: HADHA.
12. 3-Oxododecanoyl-CoA <=> Decanoyl-CoA + Acetyl-CoA. Decanoyl-CoA + Acetyl-CoA <=> CoA + 3-Oxododecanoyl-CoA (R04742, EC 2.3.1.16). Catalysed by acetyl-CoA acyltransferase 2: ACAA2; acetyl-CoA acyltransferase: 123840617, HADHB; acetyl-CoA acyltransferase 1: ACAA1.
13. Decanoyl-CoA <=> trans-Dec-2-enoyl-CoA. Decanoyl-CoA + FAD <=> trans-Dec-2-enoyl-CoA + FADH2 (R04754, EC 1.3.3.6, 1.3.8.7, 1.3.8.8). Catalysed by acyl-CoA oxidase: ACOX3, ACOX1; acyl-CoA dehydrogenase: ACADM; long-chain-acyl-CoA dehydrogenase: ACADL.
14. trans-Dec-2-enoyl-CoA <=> (S)-Hydroxydecanoyl-CoA. (S)-Hydroxydecanoyl-CoA <=> trans-Dec-2-enoyl-CoA + H2O (R04744, EC 4.2.1.17). Catalysed by enoyl-CoA hydratase: ECHS1; enoyl-CoA hydratase / 3-hydroxyacyl-CoA dehydrogenase / 3,2-trans-enoyl-CoA isomerase: EHHADH; enoyl-CoA hydratase / long-chain 3-hydroxyacyl-CoA dehydrogenase: HADHA.
15. (S)-Hydroxydecanoyl-CoA <=> 3-Oxodecanoyl-CoA. (S)-Hydroxydecanoyl-CoA + NAD+ <=> 3-Oxodecanoyl-CoA + NADH + H+ (R04743, EC 1.1.1.211, 1.1.1.35). Catalysed by 3-hydroxyacyl-CoA dehydrogenase: HADH; enoyl-CoA hydratase / 3-hydroxyacyl-CoA dehydrogenase / 3,2-trans-enoyl-CoA isomerase: EHHADH; enoyl-CoA hydratase / long-chain 3-hydroxyacyl-CoA dehydrogenase: HADHA.
16. 3-Oxodecanoyl-CoA <=> Octanoyl-CoA + Acetyl-CoA. Octanoyl-CoA + Acetyl-CoA <=> CoA + 3-Oxodecanoyl-CoA (R03778, EC 2.3.1.16). Catalysed by acetyl-CoA acyltransferase 2: ACAA2; acetyl-CoA acyltransferase: 123840617, HADHB; acetyl-CoA acyltransferase 1: ACAA1.
17. Octanoyl-CoA <=> trans-Oct-2-enoyl-CoA. Octanoyl-CoA + FAD <=> trans-Oct-2-enoyl-CoA + FADH2 (R03777, EC 1.3.3.6, 1.3.8.7, 1.3.8.8). Catalysed by acyl-CoA oxidase: ACOX3, ACOX1; acyl-CoA dehydrogenase: ACADM; long-chain-acyl-CoA dehydrogenase: ACADL.
18. trans-Oct-2-enoyl-CoA <=> (S)-3-Hydroxyoctanoyl-CoA. (S)-3-Hydroxyoctanoyl-CoA <=> trans-Oct-2-enoyl-CoA + H2O (R04746, EC 4.2.1.17). Catalysed by enoyl-CoA hydratase: ECHS1; enoyl-CoA hydratase / 3-hydroxyacyl-CoA dehydrogenase / 3,2-trans-enoyl-CoA isomerase: EHHADH; enoyl-CoA hydratase / long-chain 3-hydroxyacyl-CoA dehydrogenase: HADHA.
19. (S)-3-Hydroxyoctanoyl-CoA <=> 3-Oxooctanoyl-CoA. (S)-3-Hydroxyoctanoyl-CoA + NAD+ <=> 3-Oxooctanoyl-CoA + NADH + H+ (R04745, EC 1.1.1.211, 1.1.1.35). Catalysed by 3-hydroxyacyl-CoA dehydrogenase: HADH; enoyl-CoA hydratase / 3-hydroxyacyl-CoA dehydrogenase / 3,2-trans-enoyl-CoA isomerase: EHHADH; enoyl-CoA hydratase / long-chain 3-hydroxyacyl-CoA dehydrogenase: HADHA.
20. 3-Oxooctanoyl-CoA <=> Hexanoyl-CoA + Acetyl-CoA. Hexanoyl-CoA + Acetyl-CoA <=> CoA + 3-Oxooctanoyl-CoA (R04747, EC 2.3.1.16). Catalysed by acetyl-CoA acyltransferase 2: ACAA2; acetyl-CoA acyltransferase: 123840617, HADHB; acetyl-CoA acyltransferase 1: ACAA1.
21. Hexanoyl-CoA <=> trans-Hex-2-enoyl-CoA. Hexanoyl-CoA + FAD <=> trans-Hex-2-enoyl-CoA + FADH2 (R04751, EC 1.3.3.6, 1.3.8.1, 1.3.8.5, 1.3.8.7, 1.3.8.8). Catalysed by acyl-CoA oxidase: ACOX3, ACOX1; butyryl-CoA dehydrogenase: ACADS (123852997); acyl-CoA dehydrogenase: ACADM; long-chain-acyl-CoA dehydrogenase: ACADL; short-chain 2-methylacyl-CoA dehydrogenase: ACADSB (123846929).
22. trans-Hex-2-enoyl-CoA <=> (S)-Hydroxyhexanoyl-CoA. (S)-Hydroxyhexanoyl-CoA <=> trans-Hex-2-enoyl-CoA + H2O (R04749, EC 4.2.1.17). Catalysed by enoyl-CoA hydratase: ECHS1; enoyl-CoA hydratase / 3-hydroxyacyl-CoA dehydrogenase / 3,2-trans-enoyl-CoA isomerase: EHHADH; enoyl-CoA hydratase / long-chain 3-hydroxyacyl-CoA dehydrogenase: HADHA.
23. (S)-Hydroxyhexanoyl-CoA <=> 3-Oxohexanoyl-CoA. (S)-Hydroxyhexanoyl-CoA + NAD+ <=> 3-Oxohexanoyl-CoA + NADH + H+ (R04748, EC 1.1.1.211, 1.1.1.35). Catalysed by 3-hydroxyacyl-CoA dehydrogenase: HADH; enoyl-CoA hydratase / 3-hydroxyacyl-CoA dehydrogenase / 3,2-trans-enoyl-CoA isomerase: EHHADH; enoyl-CoA hydratase / long-chain 3-hydroxyacyl-CoA dehydrogenase: HADHA.
24. 3-Oxohexanoyl-CoA <=> Butanoyl-CoA + Acetyl-CoA. Acetyl-CoA + Butanoyl-CoA <=> CoA + 3-Oxohexanoyl-CoA (R01177, EC 2.3.1.16, 2.3.1.9). Catalysed by acetyl-CoA C-acetyltransferase: ACAT2 (123836794), ACAT1 (123857852); acetyl-CoA acyltransferase 2: ACAA2; acetyl-CoA acyltransferase: 123840617, HADHB; acetyl-CoA acyltransferase 1: ACAA1.
25. Butanoyl-CoA <=> Crotonoyl-CoA. Butanoyl-CoA + FAD <=> FADH2 + Crotonoyl-CoA (R01175, EC 1.3.3.6, 1.3.8.1, 1.3.8.7). Catalysed by acyl-CoA oxidase: ACOX3, ACOX1; butyryl-CoA dehydrogenase: ACADS; acyl-CoA dehydrogenase: ACADM; short-chain 2-methylacyl-CoA dehydrogenase: ACADSB.
26. Crotonoyl-CoA <=> (S)-3-Hydroxybutanoyl-CoA. (S)-3-Hydroxybutanoyl-CoA <=> Crotonoyl-CoA + H2O (R03026, EC 4.2.1.17). Catalysed by enoyl-CoA hydratase: ECHS1; enoyl-CoA hydratase / 3-hydroxyacyl-CoA dehydrogenase / 3,2-trans-enoyl-CoA isomerase: EHHADH; enoyl-CoA hydratase / long-chain 3-hydroxyacyl-CoA dehydrogenase: HADHA.
27. (S)-3-Hydroxybutanoyl-CoA <=> Acetoacetyl-CoA. (S)-3-Hydroxybutanoyl-CoA + NAD+ <=> Acetoacetyl-CoA + NADH + H+ (R01975, EC 1.1.1.35). Catalysed by 3-hydroxyacyl-CoA dehydrogenase: HADH; enoyl-CoA hydratase / 3-hydroxyacyl-CoA dehydrogenase / 3,2-trans-enoyl-CoA isomerase: EHHADH.
28. Acetoacetyl-CoA <=> Acetyl-CoA. 2 Acetyl-CoA <=> CoA + Acetoacetyl-CoA (R00238, EC 2.3.1.16, 2.3.1.9). Catalysed by acetyl-CoA C-acetyltransferase: ACAT2, ACAT1; acetyl-CoA acyltransferase 2: ACAA2; acetyl-CoA acyltransferase: 123840617, HADHB; acetyl-CoA acyltransferase 1: ACAA1.

## Reaction sequence 3
1. Acyl-CoA + Acetyl-CoA => 3-Oxoacyl-CoA. Acyl-CoA + Acetyl-CoA <=> CoA + 3-Oxoacyl-CoA (R00391, EC 2.3.1.16). Catalysed by acetyl-CoA acyltransferase 2: ACAA2; acetyl-CoA acyltransferase: 123840617, HADHB.
2. 3-Oxoacyl-CoA => (3S)-3-Hydroxyacyl-CoA. (3S)-3-Hydroxyacyl-CoA + NAD+ <=> 3-Oxoacyl-CoA + NADH + H+ (R01778, EC 1.1.1.211, 1.1.1.35). Catalysed by 3-hydroxyacyl-CoA dehydrogenase: HADH; enoyl-CoA hydratase / long-chain 3-hydroxyacyl-CoA dehydrogenase: HADHA.
3. (3S)-3-Hydroxyacyl-CoA => trans-2,3-Dehydroacyl-CoA. (3S)-3-Hydroxyacyl-CoA <=> trans-2,3-Dehydroacyl-CoA + H2O (R02685, EC 4.2.1.17). Catalysed by enoyl-CoA hydratase: ECHS1; enoyl-CoA hydratase / long-chain 3-hydroxyacyl-CoA dehydrogenase: HADHA.
4. trans-2,3-Dehydroacyl-CoA => Acyl-CoA. Acyl-CoA + NADP+ <=> trans-2,3-Dehydroacyl-CoA + NADPH + H+ (R07162, EC 1.3.1.38). Catalysed by mitochondrial enoyl-[acyl-carrier protein] reductase / trans-2-enoyl-CoA reductase: MECR.
5. From the substrate of step 1: Butanoyl-CoA + Acetyl-CoA <=> 3-Oxohexanoyl-CoA. Reaction R01177 (ACAT2, ACAT1, ACAA2, 123840617, HADHB, ACAA1), as in step 24 of reaction sequence 2.
6. 3-Oxohexanoyl-CoA <=> (S)-Hydroxyhexanoyl-CoA. Reaction R04748 (HADH, EHHADH, HADHA), as in step 23 of reaction sequence 2.
7. (S)-Hydroxyhexanoyl-CoA <=> trans-Hex-2-enoyl-CoA. Reaction R04749 (ECHS1, EHHADH, HADHA), as in step 22 of reaction sequence 2.
8. trans-Hex-2-enoyl-CoA <=> Hexanoyl-CoA. trans-Hex-2-enoyl-CoA + NADPH + H+ <=> Hexanoyl-CoA + NADP+ (R06985, EC 1.3.1.38). Catalysed by mitochondrial enoyl-[acyl-carrier protein] reductase / trans-2-enoyl-CoA reductase: MECR.
9. Hexanoyl-CoA + Acetyl-CoA <=> 3-Oxooctanoyl-CoA. Reaction R04747 (ACAA2, 123840617, HADHB, ACAA1), as in step 20 of reaction sequence 2.
10. 3-Oxooctanoyl-CoA <=> (S)-3-Hydroxyoctanoyl-CoA. Reaction R04745 (HADH, EHHADH, HADHA), as in step 19 of reaction sequence 2.
11. (S)-3-Hydroxyoctanoyl-CoA <=> trans-Oct-2-enoyl-CoA. Reaction R04746 (ECHS1, EHHADH, HADHA), as in step 18 of reaction sequence 2.
12. trans-Oct-2-enoyl-CoA <=> Octanoyl-CoA. Octanoyl-CoA + NADP+ <=> trans-Oct-2-enoyl-CoA + NADPH + H+ (R03776, EC 1.3.1.38). Catalysed by mitochondrial enoyl-[acyl-carrier protein] reductase / trans-2-enoyl-CoA reductase: MECR.
13. Octanoyl-CoA + Acetyl-CoA <=> 3-Oxodecanoyl-CoA. Reaction R03778 (ACAA2, 123840617, HADHB, ACAA1), as in step 16 of reaction sequence 2.
14. 3-Oxodecanoyl-CoA <=> (S)-Hydroxydecanoyl-CoA. Reaction R04743 (HADH, EHHADH, HADHA), as in step 15 of reaction sequence 2.
15. (S)-Hydroxydecanoyl-CoA <=> trans-Dec-2-enoyl-CoA. Reaction R04744 (ECHS1, EHHADH, HADHA), as in step 14 of reaction sequence 2.
16. trans-Dec-2-enoyl-CoA <=> Decanoyl-CoA. Decanoyl-CoA + NADP+ <=> trans-Dec-2-enoyl-CoA + NADPH + H+ (R04753, EC 1.3.1.38). Catalysed by mitochondrial enoyl-[acyl-carrier protein] reductase / trans-2-enoyl-CoA reductase: MECR.
17. Decanoyl-CoA + Acetyl-CoA <=> 3-Oxododecanoyl-CoA. Reaction R04742 (ACAA2, 123840617, HADHB, ACAA1), as in step 12 of reaction sequence 2.
18. 3-Oxododecanoyl-CoA <=> (S)-3-Hydroxydodecanoyl-CoA. Reaction R04741 (HADH, EHHADH, HADHA), as in step 11 of reaction sequence 2.
19. (S)-3-Hydroxydodecanoyl-CoA <=> 2-trans-Dodecenoyl-CoA. Reaction R04170 (ECHS1, EHHADH, HADHA), as in step 10 of reaction sequence 2.
20. 2-trans-Dodecenoyl-CoA <=> Lauroyl-CoA. Lauroyl-CoA + NADP+ <=> 2-trans-Dodecenoyl-CoA + NADPH + H+ (R03856, EC 1.3.1.38). Catalysed by mitochondrial enoyl-[acyl-carrier protein] reductase / trans-2-enoyl-CoA reductase: MECR.
21. Lauroyl-CoA + Acetyl-CoA <=> 3-Oxotetradecanoyl-CoA. Reaction R03858 (ACAA2, 123840617, HADHB, ACAA1), as in step 8 of reaction sequence 2.
22. 3-Oxotetradecanoyl-CoA <=> (S)-3-Hydroxytetradecanoyl-CoA. Reaction R04739 (HADH, EHHADH, HADHA), as in step 7 of reaction sequence 2.
23. (S)-3-Hydroxytetradecanoyl-CoA <=> trans-Tetradec-2-enoyl-CoA. Reaction R04740 (ECHS1, EHHADH, HADHA), as in step 6 of reaction sequence 2.
24. trans-Tetradec-2-enoyl-CoA <=> Tetradecanoyl-CoA. Tetradecanoyl-CoA + NADP+ <=> trans-Tetradec-2-enoyl-CoA + NADPH + H+ (R03989, EC 1.3.1.38). Catalysed by mitochondrial enoyl-[acyl-carrier protein] reductase / trans-2-enoyl-CoA reductase: MECR.
25. Tetradecanoyl-CoA + Acetyl-CoA <=> 3-Oxopalmitoyl-CoA. Reaction R03991 (ACAA2, 123840617, HADHB, ACAA1), as in step 4 of reaction sequence 2.
26. 3-Oxopalmitoyl-CoA <=> (S)-3-Hydroxyhexadecanoyl-CoA. Reaction R04737 (HADH, EHHADH, HADHA), as in step 3 of reaction sequence 2.
27. (S)-3-Hydroxyhexadecanoyl-CoA <=> trans-Hexadec-2-enoyl-CoA. Reaction R04738 (ECHS1, EHHADH, HADHA), as in step 2 of reaction sequence 2.
28. trans-Hexadec-2-enoyl-CoA <=> Palmitoyl-CoA. Palmitoyl-CoA + NADP+ <=> trans-Hexadec-2-enoyl-CoA + NADPH + H+ (R01278, EC 1.3.1.38). Catalysed by mitochondrial enoyl-[acyl-carrier protein] reductase / trans-2-enoyl-CoA reductase: MECR.

## Reaction sequence 4 (genes listed for only part of it)
1. Dolichyl phosphate <=> N-Acetyl-D-glucosaminyldiphosphodolichol. Reaction R05969.
2. N-Acetyl-D-glucosaminyldiphosphodolichol <=> N,N'-Chitobiosyldiphosphodolichol. UDP-N-acetyl-D-glucosamine + N-Acetyl-D-glucosaminyldiphosphodolichol <=> UDP + N,N'-Chitobiosyldiphosphodolichol (R05970, EC 2.4.1.141). Catalysed by beta-1,4-N-acetylglucosaminyltransferase: ALG13 (123848798); beta-1,4-N-acetylglucosaminyltransferase: ALG14 (123860307).
3. N,N'-Chitobiosyldiphosphodolichol <=> (GlcNAc)2 (Man)1 (PP-Dol)1. GDP-D-mannose + N,N'-Chitobiosyldiphosphodolichol <=> GDP + G00003 (R05972, EC 2.4.1.142). Catalysed by beta-1,4-mannosyltransferase: ALG1 (123844436).
4. (GlcNAc)2 (Man)1 (PP-Dol)1 <=> (GlcNAc)2 (Man)2 (PP-Dol)1. GDP-D-mannose + G00003 <=> GDP + G00004 (R05973, EC 2.4.1.132). Catalysed by alpha-1,3/alpha-1,6-mannosyltransferase: ALG2 (123849832).
5. (GlcNAc)2 (Man)2 (PP-Dol)1 <=> (GlcNAc)2 (Man)3 (PP-Dol)1. GDP-D-mannose + G00004 <=> GDP + G00005 (R06238, EC 2.4.1.257). Catalysed by alpha-1,3/alpha-1,6-mannosyltransferase: ALG2.
6. (GlcNAc)2 (Man)3 (PP-Dol)1 <=> (GlcNAc)2 (Man)4 (PP-Dol)1. G00005 + GDP-D-mannose <=> G10526 + GDP (R06127, EC 2.4.1.131). Catalysed by alpha-1,2-mannosyltransferase: ALG11 (123839685).
7. (GlcNAc)2 (Man)4 (PP-Dol)1 <=> (GlcNAc)2 (Man)5 (PP-Dol)1. G10526 + GDP-D-mannose <=> G00006 + GDP (R06128, EC 2.4.1.131). Catalysed by alpha-1,2-mannosyltransferase: ALG11.
8. (GlcNAc)2 (Man)5 (PP-Dol)1 <=> (GlcNAc)2 (Man)6 (PP-Dol)1. Dolichyl phosphate D-mannose + G00006 <=> Dolichyl phosphate + G10595 (R06258, EC 2.4.1.258). Catalysed by alpha-1,3-mannosyltransferase: ALG3 (123863561).
9. (GlcNAc)2 (Man)6 (PP-Dol)1 <=> (GlcNAc)2 (Man)7 (PP-Dol)1. Dolichyl phosphate D-mannose + G10595 <=> Dolichyl phosphate + G10596 (R06259, EC 2.4.1.259). Catalysed by alpha-1,2-mannosyltransferase: ALG9 (123857821).
10. (GlcNAc)2 (Man)7 (PP-Dol)1 <=> (GlcNAc)2 (Man)8 (PP-Dol)1. Dolichyl phosphate D-mannose + G10596 <=> Dolichyl phosphate + G10597 (R06260, EC 2.4.1.260). Catalysed by alpha-1,6-mannosyltransferase: 123838335, ALG12 (123843131).
11. (GlcNAc)2 (Man)8 (PP-Dol)1 <=> (GlcNAc)2 (Man)9 (PP-Dol)1. Dolichyl phosphate D-mannose + G10597 <=> Dolichyl phosphate + G00007 (R06261, EC 2.4.1.261). Catalysed by alpha-1,2-mannosyltransferase: ALG9.
12. From the substrate of step 1: Dolichyl phosphate <=> Dolichyl beta-D-glucosyl phosphate. UDP-glucose + Dolichyl phosphate <=> UDP + Dolichyl beta-D-glucosyl phosphate (R01005, EC 2.4.1.117). Catalysed by dolichyl-phosphate beta-glucosyltransferase: ALG5 (123839655).
13. Dolichyl beta-D-glucosyl phosphate + (GlcNAc)2 (Man)9 (PP-Dol)1 <=> (Glc)1 (GlcNAc)2 (Man)9 (PP-Dol)1. Dolichyl D-glucosyl phosphate + G00007 <=> Dolichyl phosphate + G10598 (R06262, EC 2.4.1.267). Catalysed by alpha-1,3-glucosyltransferase: ALG6 (123859538).
14. (Glc)1 (GlcNAc)2 (Man)9 (PP-Dol)1 <=> (Glc)2 (GlcNAc)2 (Man)9 (PP-Dol)1. Dolichyl D-glucosyl phosphate + G10598 <=> Dolichyl phosphate + G10599 (R06263, EC 2.4.1.265). Catalysed by alpha-1,3-glucosyltransferase: ALG8 (123857558).
15. (Glc)2 (GlcNAc)2 (Man)9 (PP-Dol)1 <=> (Glc)3 (GlcNAc)2 (Man)9 (PP-Dol)1. Dolichyl D-glucosyl phosphate + G10599 <=> Dolichyl phosphate + G00008 (R06264, EC 2.4.1.256). Catalysed by alpha-1,2-glucosyltransferase: ALG10 (123843851).

## Reaction sequence 5
1. alpha-D-Glucose <=> alpha-D-Glucose 6-phosphate. ATP + alpha-D-Glucose <=> ADP + alpha-D-Glucose 6-phosphate (R01786, EC 2.7.1.1, 2.7.1.2). Catalysed by hexokinase: HKDC1 (123845473), HK1 (123846501), HK2 (123851136), HK3 (123861459); glucokinase: GCK (123836038). Alternatively: alpha-D-Glucose + ADP <=> alpha-D-Glucose 6-phosphate + AMP (R09085, EC 2.7.1.147). Catalysed by ADP-dependent glucokinase: ADPGK (123861031).
2. alpha-D-Glucose 6-phosphate <=> D-Fructose 6-phosphate (R13199, EC 5.3.1.9). Catalysed by glucose-6-phosphate isomerase: GPI (123855525).
3. D-Fructose 6-phosphate <=> D-Fructose 1,6-bisphosphate. ATP + D-Fructose 6-phosphate <=> ADP + D-Fructose 1,6-bisphosphate (R00756, EC 2.7.1.11). Catalysed by 6-phosphofructokinase 1: PFKM (123843800), PFKP (123844268), PFKL (123863142).
4. D-Fructose 1,6-bisphosphate <=> Glycerone phosphate + D-Glyceraldehyde 3-phosphate (R01068, EC 4.1.2.13). Catalysed by fructose-bisphosphate aldolase, class I: ALDOA (123844603), ALDOB (123849851), ALDOC (123853558).
5. Glycerone phosphate <=> D-Glyceraldehyde 3-phosphate. D-Glyceraldehyde 3-phosphate <=> Glycerone phosphate (R01015, EC 5.3.1.1). Catalysed by triosephosphate isomerase (TIM): TPI1 (123844015).
6. D-Glyceraldehyde 3-phosphate <=> 3-Phospho-D-glyceroyl phosphate. D-Glyceraldehyde 3-phosphate + Orthophosphate + NAD+ <=> 3-Phospho-D-glyceroyl phosphate + NADH + H+ (R01061, EC 1.2.1.12). Catalysed by glyceraldehyde-3-phosphate dehydrogenase (phosphorylating), spermatogenic: GAPDHS (123856038).
7. 3-Phospho-D-glyceroyl phosphate <=> 3-Phospho-D-glycerate. ATP + 3-Phospho-D-glycerate <=> ADP + 3-Phospho-D-glyceroyl phosphate (R01512, EC 2.7.2.3). Catalysed by phosphoglycerate kinase: PGK2 (123836973), PGK1 (123847953).
8. 3-Phospho-D-glycerate <=> 2-Phospho-D-glycerate. 2-Phospho-D-glycerate <=> 3-Phospho-D-glycerate (R01518, EC 5.4.2.11). Catalysed by 2,3-bisphosphoglycerate-dependent phosphoglycerate mutase: PGAM2 (123835779), PGAM1 (123846722); bisphosphoglycerate/phosphoglycerate mutase: BPGM (123835283).
9. 2-Phospho-D-glycerate <=> Phosphoenolpyruvate. 2-Phospho-D-glycerate <=> Phosphoenolpyruvate + H2O (R00658, EC 4.2.1.11). Catalysed by enolase 4: ENO4 (123847121).
10. Phosphoenolpyruvate <=> Pyruvate. ATP + Pyruvate <=> ADP + Phosphoenolpyruvate (R00200, EC 2.7.1.40). Catalysed by pyruvate kinase: 123863301; pyruvate kinase isozymes R/L: PKLR (123845261).

## Reaction sequence 6 (genes listed for only part of it)
1. 5-Phospho-alpha-D-ribose 1-diphosphate + L-Glutamine <=> 5-Phosphoribosylamine. 5-Phosphoribosylamine + Diphosphate + L-Glutamate <=> L-Glutamine + 5-Phospho-alpha-D-ribose 1-diphosphate + H2O (R01072, EC 2.4.2.14). Catalysed by amidophosphoribosyltransferase: PPAT (123848548).
2. 5-Phosphoribosylamine <=> 5'-Phosphoribosylglycinamide. ATP + 5-Phosphoribosylamine + Glycine <=> ADP + Orthophosphate + 5'-Phosphoribosylglycinamide (R04144, EC 6.3.4.13). Catalysed by phosphoribosylamine--glycine ligase / phosphoribosylglycinamide formyltransferase / phosphoribosylformylglycinamidine cyclo-ligase: GART (123863219).
3. 5'-Phosphoribosylglycinamide <=> 5'-Phosphoribosyl-N-formylglycinamide. 10-Formyltetrahydrofolate + 5'-Phosphoribosylglycinamide <=> Tetrahydrofolate + 5'-Phosphoribosyl-N-formylglycinamide (R04325, EC 2.1.2.2). Catalysed by phosphoribosylamine--glycine ligase / phosphoribosylglycinamide formyltransferase / phosphoribosylformylglycinamidine cyclo-ligase: GART.
4. 5'-Phosphoribosyl-N-formylglycinamide <=> 2-(Formamido)-N1-(5'-phosphoribosyl)acetamidine. ATP + 5'-Phosphoribosyl-N-formylglycinamide + L-Glutamine + H2O <=> ADP + Orthophosphate + 2-(Formamido)-N1-(5'-phosphoribosyl)acetamidine + L-Glutamate (R04463, EC 6.3.5.3). Catalysed by phosphoribosylformylglycinamidine synthase: PFAS (123854541).
5. 2-(Formamido)-N1-(5'-phosphoribosyl)acetamidine <=> Aminoimidazole ribotide. ATP + 2-(Formamido)-N1-(5'-phosphoribosyl)acetamidine <=> ADP + Orthophosphate + Aminoimidazole ribotide (R04208, EC 6.3.3.1). Catalysed by phosphoribosylamine--glycine ligase / phosphoribosylglycinamide formyltransferase / phosphoribosylformylglycinamidine cyclo-ligase: GART.
6. Aminoimidazole ribotide <=> 5-Carboxyamino-1-(5-phospho-D-ribosyl)imidazole. Reaction R07404.
7. 5-Carboxyamino-1-(5-phospho-D-ribosyl)imidazole <=> 1-(5-Phospho-D-ribosyl)-5-amino-4-imidazolecarboxylate. Reaction R07405.
Alternative to steps 6-7: Aminoimidazole ribotide <=> 1-(5-Phospho-D-ribosyl)-5-amino-4-imidazolecarboxylate. 1-(5-Phospho-D-ribosyl)-5-amino-4-imidazolecarboxylate <=> Aminoimidazole ribotide + CO2 (R04209, EC 4.1.1.21). Catalysed by phosphoribosylaminoimidazole carboxylase / phosphoribosylaminoimidazole-succinocarboxamide synthase: 123847147, PAICS (123848549).
8. 1-(5-Phospho-D-ribosyl)-5-amino-4-imidazolecarboxylate <=> 1-(5'-Phosphoribosyl)-5-amino-4-(N-succinocarboxamide)-imidazole. ATP + 1-(5-Phospho-D-ribosyl)-5-amino-4-imidazolecarboxylate + L-Aspartate <=> ADP + Orthophosphate + 1-(5'-Phosphoribosyl)-5-amino-4-(N-succinocarboxamide)-imidazole (R04591, EC 6.3.2.6). Catalysed by phosphoribosylaminoimidazole carboxylase / phosphoribosylaminoimidazole-succinocarboxamide synthase: 123847147, PAICS.
9. 1-(5'-Phosphoribosyl)-5-amino-4-(N-succinocarboxamide)-imidazole <=> 1-(5'-Phosphoribosyl)-5-amino-4-imidazolecarboxamide. 1-(5'-Phosphoribosyl)-5-amino-4-(N-succinocarboxamide)-imidazole <=> Fumarate + 1-(5'-Phosphoribosyl)-5-amino-4-imidazolecarboxamide (R04559, EC 4.3.2.2). Catalysed by adenylosuccinate lyase: ADSL (123843227).
10. 1-(5'-Phosphoribosyl)-5-amino-4-imidazolecarboxamide <=> 1-(5'-Phosphoribosyl)-5-formamido-4-imidazolecarboxamide. 10-Formyltetrahydrofolate + 1-(5'-Phosphoribosyl)-5-amino-4-imidazolecarboxamide <=> Tetrahydrofolate + 1-(5'-Phosphoribosyl)-5-formamido-4-imidazolecarboxamide (R04560, EC 2.1.2.3). Catalysed by phosphoribosylaminoimidazolecarboxamide formyltransferase / IMP cyclohydrolase: ATIC (123838886).

Name of this pathway: Metabolic pathways - Mirounga angustirostris (Northern elephant seal)
KEGG pathway mano01100
Class: Pathway map
